One subsystem of Ruminiclostridium_3 (cgj-tang/MAMBO_MCMC_run), a genome-scale metabolic model of Ruminiclostridium papyrosolvens DSM 2782: 5 reactions and 6 genes.
The model file names no subsystems; reactions are grouped by the subsystem or pathway that their identifiers have in BiGG, VMH, KEGG or MetaCyc, so a group may be only a fragment of its pathway.

- NAD + CoA + Acetaldehyde <-> NADH + Acetyl-CoA + H+ in the cytosol_0. acetaldehyde:NAD+ oxidoreductase (CoA-acetylating) (EC 1.2.1.10), encoded by (fig|588581.3.peg.2970) or (fig|588581.3.peg.1365).
- H2O + 2-Hydroxy-6-oxonona-2,4-diene-1,9-dioate -> Succinate + H+ + Oxopent-4-enoate in the cytosol_0. 2 Hydroxy 6 oxonona 2 4 diene 1 9 dioate succinylhydrolase (EC 3.7.1.-, 3.7.1.14), encoded by fig|588581.3.peg.1925.
- H2O + 2-Hydroxy-6-ketononatrienedioate -> H+ + Fumarate + Oxopent-4-enoate in the cytosol_0. 2-hydroxy-6-ketononotrienedioate hydrolase (EC 3.7.1.-, 3.7.1.14), encoded by fig|588581.3.peg.1925.
- Pyruvate + Acetaldehyde <-> 4-Hydroxy-2-oxovalerate in the cytosol_0. 4 hydroxy 2 oxopentanoate pyruvate lyase acetaldehyde forming (EC 4.1.3.39), encoded by (fig|588581.3.peg.1001) or (fig|588581.3.peg.1001).
- 2-Oxoglutarate + L-Phenylalanine <-> L-Glutamate + Phenylpyruvate in the cytosol_0. L-Phenylalanine:2-oxoglutarate aminotransferase (EC 2.6.1.1, 2.6.1.5, 2.6.1.57), encoded by ((fig|588581.3.peg.4095) and unknown gene) or (fig|588581.3.peg.4286).

Subsystem: Phenylalanine metabolism